AGORA2 Morganella morganii SC01: Miscellaneous
Organism: Morganella morganii SC01
16 reactions and 28 genes.
Reactions are grouped by the subsystem they have in other AGORA2 strains.

- alpha-Amino acid + H2O + NADP+ <-> 2-Oxocarboxylate + NADPH + Ammonium in the cytoplasm. alpha-amino acid:NADP+ oxidoreductase (deaminating), encoded by WP_032097802.1.
- 2-Oxocarboxylate + H+ <-> Aldehyde + CO2 in the cytoplasm. 2-Oxo-acid carboxy-lyase, encoded by WP_004240965.1 or C790_RS11635.
- Primary alcohol + NAD+ <-> Aldehyde + H+ + NADH in the cytoplasm. primary_alcohol:NAD+ oxidoreductase, encoded by C790_RS02335 or WP_036421229.1 or C790_RS11760 or WP_004237682.1.
- methanol + NAD+ <-> formaldehyde + H+ + NADH in the cytoplasm. Alcohol Dehydrogenase (Methanol) (EC 1.1.1.244), encoded by WP_036421743.1 or WP_004239237.1. Rhea 19404; KEGG R00605; MetaNetX MNXR95708.
- Amide + H2O <-> R total + Ammonium in the cytoplasm. Amide hydrolase, encoded by C790_RS10510 or WP_004240780.1 or WP_004237752.1 or C790_RS11505.
- 2,3-bisphosphonato-D-glycerate(5-) + ATP + H+ <-> ADP + Cyclic 2,3-bisphospho-D-glycerate + phosphate in the cytoplasm. cyclic 2,3-diphosphoglycerate synthase, encoded by C790_RS01745 or WP_024472856.1.
- L-arginine + Glyceraldehyde 3-phosphate <-> H+ + L-N2-(2-Carboxyethyl)arginine + phosphate in the cytoplasm. D-Glyceraldehyde 3-phosphate phosphatase, encoded by C790_RS08765 or WP_004240506.1.
- CO2 + H2O <-> H+ + Bicarbonate in the cytoplasm. Carboxylic Acid Dissociation (EC 4.2.1.1), encoded by WP_004236004.1 or C790_RS00995. MetaNetX MNXR2856.
- Peptidylproline-(Omega=0) <-> Peptidylproline-(Omega=180) in the cytoplasm. Peptidylproline Cis-Trans-Isomerase (EC 5.2.1.8), encoded by WP_004236504.1 or WP_004240389.1. Rhea 16240; KEGG R04273.
- tRNA-Containing-N7-Methylguanine + S-Adenosyl-L-homocysteine + H+ <-> tRNA-Guanine + S-Adenosyl-L-methionine in the cytoplasm. S-Adenosyl-L-Methionine:tRNA Guanine N7-Methyltransferase; (EC 2.1.1.33), encoded by WP_004241430.1. Rhea 42711; KEGG R00600.
- 2-Hydroxymethylnaphthalene + NAD+ <-> 2-Naphthaldehyde + H+ + NADH in the cytoplasm. alcohol:NAD+ oxidoreductase, encoded by C790_RS02335 or WP_036421229.1 or C790_RS11760 or WP_004237682.1.
- 1-Hydroxymethylnaphthalene + NAD+ <-> 1-Naphthaldehyde + H+ + NADH in the cytoplasm. alcohol:NAD+ oxidoreductase, encoded by C790_RS02335 or C790_RS11760 or WP_036421229.1 or WP_004237682.1.
- NAD+ + Peptide diphthamide <-> H+ + Nicotinamide + Peptide N-(ADP-D-ribosyl)diphthamide in the cytoplasm. NAD+:peptide-diphthamide N-(ADP-D-ribosyl)transferase, encoded by C790_RS17780 or WP_004242083.1.
- [Acetyl-CoA carboxylase] phosphate + H2O <-> [Acetyl-CoA carboxylase] + H+ + phosphate in the cytoplasm. [Acetyl-CoA carboxylase] phosphate phosphohydrolase, encoded by WP_004241564.1.
- Hydrogen peroxide + methanol -> formaldehyde + 2 H2O in the cytoplasm. Peroxidase (Multiple Substrates) (EC 1.11.1.21, 1.11.1.6, 1.11.1.7), encoded by C790_RS05750 or WP_036420888.1 or WP_004237582.1. Rhea 30694; KEGG R00602; MetaNetX MNXR103159.
- Secondary alcohol + NAD+ <-> H+ + Ketone + NADH in the cytoplasm. Secondary_alcohol:NAD+ oxidoreductase, encoded by C790_RS02335 or WP_004237682.1 or C790_RS11760 or WP_036421229.1.